Pyruvate metabolism - Clostridioides difficile CD196
KEGG pathway cdc00620
Organism: Clostridioides difficile CD196 (Prokaryotes > Bacteria > Clostridia > Clostridioides)
Projected from a reference pathway through KEGG orthologs, so not all of it need apply to this organism.
Class: Metabolism > Carbohydrate metabolism

## Pyruvate oxidation, pyruvate => acetyl-CoA (module M00307, complete in this genome)
1. Pyruvate + Thiamin diphosphate => 2-(alpha-Hydroxyethyl)thiamine diphosphate. Reaction R00014. No gene is listed for this step.
2. 2-(alpha-Hydroxyethyl)thiamine diphosphate + Enzyme N6-(lipoyl)lysine => [Dihydrolipoyllysine-residue acetyltransferase] S-acetyldihydrolipoyllysine + Thiamin diphosphate. Reaction R03270. No gene is listed for this step.
3. [Dihydrolipoyllysine-residue acetyltransferase] S-acetyldihydrolipoyllysine <=> Acetyl-CoA + Enzyme N6-(dihydrolipoyl)lysine. Acetyl-CoA + Enzyme N6-(dihydrolipoyl)lysine <=> CoA + [Dihydrolipoyllysine-residue acetyltransferase] S-acetyldihydrolipoyllysine (R02569, EC 2.3.1.12). Catalysed by pyruvate dehydrogenase E2 component (dihydrolipoyllysine-residue acetyltransferase): acoC (CD196_0039).
  Alternative to steps 1-3: Pyruvate => Acetyl-CoA. Pyruvate + CoA + NAD+ <=> Acetyl-CoA + CO2 + NADH + H+ (R00209, EC 1.2.1.104). Catalysed by dihydrolipoyl dehydrogenase: acoL (CD196_0040), CD196_0669; pyruvate dehydrogenase E2 component (dihydrolipoyllysine-residue acetyltransferase): acoC. Alternatively: 2 Reduced ferredoxin + Acetyl-CoA + CO2 + 2 H+ <=> 2 Oxidized ferredoxin + Pyruvate + CoA (R01196, EC 1.2.7.1, 1.2.7.11). Catalysed by 2-oxoglutarate/2-oxoacid ferredoxin oxidoreductase subunit alpha: CD196_0128, CD196_2062, CD196_2273; 2-oxoglutarate/2-oxoacid ferredoxin oxidoreductase subunit beta: CD196_0129, CD196_2061, CD196_2272; pyruvate-ferredoxin/flavodoxin oxidoreductase: nifJ (CD196_2523). Alternatively: Pyruvate + CoA + Oxidized flavodoxin <=> Acetyl-CoA + CO2 + Reduced flavodoxin (R10866, EC 1.2.8.1). Catalysed by pyruvate-ferredoxin/flavodoxin oxidoreductase: nifJ.
4. Enzyme N6-(dihydrolipoyl)lysine <=> Enzyme N6-(lipoyl)lysine. Enzyme N6-(dihydrolipoyl)lysine + NAD+ <=> Enzyme N6-(lipoyl)lysine + NADH + H+ (R07618, EC 1.8.1.4). Catalysed by dihydrolipoyl dehydrogenase: acoL, CD196_0669.

## Phosphate acetyltransferase-acetate kinase pathway, acetyl-CoA => acetate (module M00579, complete in this genome)
1. Acetyl-CoA <=> Acetyl phosphate. Acetyl-CoA + Orthophosphate <=> CoA + Acetyl phosphate (R00230, EC 2.3.1.8). Catalysed by putative phosphotransacetylase: CD196_2524.
2. Acetyl phosphate <=> Acetate. ATP + Acetate <=> ADP + Acetyl phosphate (R00315, EC 2.7.2.1). Catalysed by acetate kinase: ackA (CD196_1034).

## Further reactions
  Pyruvate <=> Phosphoenolpyruvate. ATP + Pyruvate + Orthophosphate <=> AMP + Phosphoenolpyruvate + Diphosphate (R00206, EC 2.7.9.1). Catalysed by pyruvate, orthophosphate dikinase: ppdK (CD196_2254).
  Phosphoenolpyruvate => Pyruvate. ATP + Pyruvate <=> ADP + Phosphoenolpyruvate (R00200, EC 2.7.1.40). Catalysed by pyruvate kinase: pykF (CD196_3170).
  Acetate <=> Acetyl-CoA. ATP + Acetate + CoA <=> ADP + Acetyl-CoA + Orthophosphate (R00229, EC 6.2.1.13). Catalysed by acetate---CoA ligase (ADP-forming): CD196_2059.
  Acetyl-CoA + Formate <=> Pyruvate. Acetyl-CoA + Formate <=> CoA + Pyruvate (R00212, EC 2.3.1.54). Catalysed by formate C-acetyltransferase: plfB (CD196_0706).
  Acetyl-CoA => Acetoacetyl-CoA. 2 Acetyl-CoA <=> CoA + Acetoacetyl-CoA (R00238, EC 2.3.1.9). Catalysed by acetyl-CoA C-acetyltransferase: thlA1 (CD196_0936), thlA2 (CD196_2517), CD196_2758.
  Acetyl-CoA => (R)-2-Hydroxybutane-1,2,4-tricarboxylate. Acetyl-CoA + H2O + 2-Oxoglutarate <=> (R)-2-Hydroxybutane-1,2,4-tricarboxylate + CoA (R00271, EC 2.3.3.14). Catalysed by homocitrate synthase NifV: CD196_0781.
  (S)-Malate <=> Pyruvate. (S)-Malate + NAD+ <=> Pyruvate + CO2 + NADH + H+ (R00214, EC 1.1.1.38). Catalysed by malate dehydrogenase (oxaloacetate-decarboxylating): CD196_0878.
  Pyruvate => Oxaloacetate. ATP + Pyruvate + HCO3- <=> ADP + Orthophosphate + Oxaloacetate (R00344, EC 6.4.1.1). Catalysed by pyruvate carboxylase: pyc (CD196_0022).
  Acetate <=> Acetyl-CoA. Succinyl-CoA + Acetate <=> Acetyl-CoA + Succinate (R10343, EC 2.8.3.18). Catalysed by succinyl-CoA:acetate CoA-transferase: cat1 (CD196_2186).
  Acetyl-CoA => Malonyl-CoA. ATP + Acetyl-CoA + HCO3- <=> ADP + Orthophosphate + Malonyl-CoA (R00742, EC 6.4.1.2). Catalysed by acetyl-CoA carboxylase, biotin carboxylase subunit: accC (CD196_1818); acetyl-CoA carboxylase carboxyl transferase subunit alpha: accA (CD196_1816); acetyl-CoA carboxylase carboxyl transferase subunit beta: accD (CD196_1817); acetyl-CoA carboxylase biotin carboxyl carrier protein: accB (CD196_1819).
  Acetyl-CoA => alpha-Isopropylmalate. alpha-Isopropylmalate + CoA <=> Acetyl-CoA + 3-Methyl-2-oxobutanoic acid + H2O (R01213, EC 2.3.3.13). Catalysed by 2-isopropylmalate synthase: leuA (CD196_0862).
  (R)-Lactate <=> Pyruvate. (R)-Lactate + NAD+ <=> Pyruvate + NADH + H+ (R00704, EC 1.1.1.28). Catalysed by D-lactate dehydrogenase: ldhA (CD196_0379).
  (R)-Lactate => Pyruvate. (R)-Lactate + 2 NAD+ + 2 Reduced ferredoxin <=> Pyruvate + 2 NADH + 2 Oxidized ferredoxin (R13049, EC 1.1.1.436). Catalysed by lactate dehydrogenase (NAD+,ferredoxin) subunit LctD: CD196_1032; lactate dehydrogenase (NAD+,ferredoxin) subunit LctC: etfA3 (CD196_1031); lactate dehydrogenase (NAD+,ferredoxin) subunit LctB: etfB3 (CD196_1030).
  Phosphoenolpyruvate => Pyruvate. Nucleoside triphosphate + Pyruvate <=> NDP + Phosphoenolpyruvate (R02320, EC 2.7.1.40). Catalysed by pyruvate kinase: pykF.
  (S)-Malate <=> Fumarate. (S)-Malate <=> Fumarate + H2O (R01082, EC 4.2.1.2). Catalysed by fumarate hydratase subunit alpha: fumA (CD196_0876); fumarate hydratase subunit beta: fumB (CD196_0877).
  (S)-Lactate <=> Pyruvate. (S)-Lactate + NAD+ <=> Pyruvate + NADH + H+ (R00703, EC 1.1.1.27). Catalysed by L-lactate dehydrogenase: ldh (CD196_2027).
  (S)-Lactate <=> (R)-Lactate (R01450, EC 5.1.2.1). Catalysed by lactate racemase: CD196_1029.
  (S)-Lactate => Pyruvate. (S)-Lactate + 2 NAD+ + 2 Reduced ferredoxin <=> Pyruvate + 2 NADH + 2 Oxidized ferredoxin (R13050, EC 1.1.1.436). Catalysed by lactate dehydrogenase (NAD+,ferredoxin) subunit LctD: CD196_1032; lactate dehydrogenase (NAD+,ferredoxin) subunit LctC: etfA3; lactate dehydrogenase (NAD+,ferredoxin) subunit LctB: etfB3.
  Acetaldehyde <=> Acetyl-CoA. Acetaldehyde + CoA + NAD+ <=> Acetyl-CoA + NADH + H+ (R00228, EC 1.2.1.10). Catalysed by acetaldehyde dehydrogenase (acetylating): CD196_1792; acetaldehyde dehydrogenase / alcohol dehydrogenase: adhE (CD196_0353), adhE (CD196_2753).
  Acetaldehyde <=> Acetate. Acetaldehyde + NAD+ + H2O <=> Acetate + NADH + H+ (R00710, EC 1.2.1.3). Catalysed by aldehyde dehydrogenase (NAD+): aldH (CD196_2070).
  Ethanol <=> Acetaldehyde. Ethanol + NAD+ <=> Acetaldehyde + NADH + H+ (R00754, EC 1.1.1.1). Catalysed by acetaldehyde dehydrogenase / alcohol dehydrogenase: adhE.
  (R)-S-Lactoylglutathione => (R)-Lactate. (R)-S-Lactoylglutathione + H2O <=> Glutathione + (R)-Lactate (R01736, EC 3.1.2.6). Catalysed by hydroxyacylglutathione hydrolase: CD196_2584.
  (R)-S-Lactoylglutathione <=> Methylglyoxal. (R)-S-Lactoylglutathione <=> Glutathione + Methylglyoxal (R02530, EC 4.4.1.5). Catalysed by lactoylglutathione lyase: gloA (CD196_0992), CD196_3403.

## Compounds on the reference map, across all species
Pyruvate; Acetyl-CoA; Acetate; Oxaloacetate; Succinate; Formate; Thiamin diphosphate; Phosphoenolpyruvate; Malonyl-CoA; Acetaldehyde; Fumarate; (S)-Malate; (S)-Lactate; Acetyl phosphate; (R)-Lactate; Acetoacetyl-CoA; (S)-Lactaldehyde; Ethanol; Methylglyoxal; (R)-Lactaldehyde; (R)-2-Hydroxybutane-1,2,4-tricarboxylate; (R)-2-Ethylmalate; alpha-Isopropylmalate; Acetylenedicarboxylate; (R)-S-Lactoylglutathione; 2-Hydroxyethylenedicarboxylate; 2-(alpha-Hydroxyethyl)thiamine diphosphate; Acetyl adenylate; 2-Propylmalate; Enzyme N6-(lipoyl)lysine; Enzyme N6-(dihydrolipoyl)lysine; [Dihydrolipoyllysine-residue acetyltransferase] S-acetyldihydrolipoyllysine

## Modules complete in this genome
  Phosphate acetyltransferase-acetate kinase pathway, acetyl-CoA => acetate (M00579)
  Pyruvate oxidation, pyruvate => acetyl-CoA (M00307)

## Related pathways
  Glycolysis / Gluconeogenesis; Citrate cycle (TCA cycle); Fatty acid biosynthesis; Alanine, aspartate and glutamate metabolism; Glycine, serine and threonine metabolism; Valine, leucine and isoleucine biosynthesis; Lysine biosynthesis; Glyoxylate and dicarboxylate metabolism; Propanoate metabolism; Butanoate metabolism; Nicotinate and nicotinamide metabolism
